Carbohydrates and related molecules in an organism or community that the file does not name
Subsystem of P1_A9 (Mvgnu/glyclact), a genome-scale metabolic model of an organism or community that the file does not name. It holds 18 reactions and 15 genes.
The model file names no subsystems; reactions are grouped by the subsystem or pathway that their identifiers have in BiGG, VMH, KEGG or MetaCyc, so a group may be only a fragment of its pathway.

1. Aldehyde dehydrogenase  propanal  NAD
   H2O + NAD+ + Propanal -> 2 H+ + NADH + Propionate (n-C3:0)  (cytosol)
   Genes: OCCDPDAO_01350

2. Aldehyde dehydrogenase  aminoacetaldehyde  NAD
   Aminoacetaldehyde C2H5NO + H2O + NAD+ -> Glycine + 2 H+ + NADH  (cytosol)
   Genes: OCCDPDAO_01350

3. Aldehyde dehydrogenase  methylmalonate semialdehyde  NAD
   H2O + S Methylmalonate semialdehyde + NAD+ -> 2 H+ + Methylmalonate + NADH  (cytosol)
   Genes: OCCDPDAO_01350

4. Aldehyde dehydrogenase  pentanal  NAD, EC 1.2.1.19, 1.2.1.24, 1.2.1.3
   H2O + NAD+ + Pentanal -> 2 H+ + NADH + Pentanoate  (cytosol)
   Genes: OCCDPDAO_01350

5. Aldehyde dehydrogenase  hexanal  NAD, EC 1.2.1.3, 1.2.1.36, 1.2.1.48, 1.2.1.5
   H2O + Hexanal + NAD+ -> 2 H+ + Hexanoate (n-C6:0) + NADH  (cytosol)
   Genes: OCCDPDAO_01350

6. Arabinose reductase, EC 1.1.1.2, 1.1.1.21
   L-Arabinose + H+ + NADPH <-> L Arabinitol + NADP+  (cytosol)
   Genes: OCCDPDAO_02082

7. Beta glucosidase  cellobiose, EC 3.2.1.21, 3.2.1.74
   Cellobiose + H2O -> 2 D-Glucose  (extracellular space)
   Genes: OCCDPDAO_03699 or OCCDPDAO_04639

8. Beta glucosidase  methyl alpha D glucoside, EC 3.2.1.21
   H2O + Alpha Methyl D glucoside -> D-Glucose + Methanol  (extracellular space)
   Genes: OCCDPDAO_04639

9. Beta glucosidase, EC 3.2.1.21
   H2O + Beta Methylglucoside -> D-Glucose + Methanol  (extracellular space)
   Genes: OCCDPDAO_04639

10. FORAMD, EC 3.5.1.49
   Formamide + H2O -> Formate + Ammonium  (cytosol)
   Genes: OCCDPDAO_00700 or OCCDPDAO_01649

11. Glyoxalate carboligase, EC 4.1.1.47
   2 Glyoxylate + H+ -> 2 Hydroxy 3 oxopropanoate + CO2  (cytosol)
   Genes: OCCDPDAO_02194

12. 2 hydroxy 3 oxopropionate reductase  NAD, EC 1.1.1.60
   (R)-Glycerate + NAD+ <-> 2 Hydroxy 3 oxopropanoate + H+ + NADH  (cytosol)
   Genes: OCCDPDAO_00812

13. Gluconokinase, EC 2.7.1.12
   ATP + D Gluconate <-> 6-Phospho-D-gluconate + ADP + H+  (cytosol)
   Genes: OCCDPDAO_02607

14. Inositol catabolic reactions  lumped
   2-Inosose + ATP -> ADP + Dihydroxyacetone phosphate + 2 H+ + Malonate semialdehyde  (cytosol)

15. Methyl cis aconitase
   2-Methylcitrate <-> Methylisocitrate  (cytosol)
   Genes: OCCDPDAO_02236

16. Maltodextrin glucosidase  dextrin
   Dextrin + 2 H2O -> 2 D-Glucose  (cytosol)
   Genes: OCCDPDAO_00781

17. Salicin 6 phosphate glucohydrolase, EC 3.2.1.86
   H2O + Salicin 6-phosphate -> 2 Hydroxymethyl phenol + D-Glucose 6-phosphate  (cytosol)
   Genes: OCCDPDAO_01970

18. Succinate dehydrogenase
   FADH2 [cytosol] + 2 H+ [extracellular space] + Menaquinone 7 [cytosol] -> FAD [cytosol] + 2 H+ [cytosol] + Menaquinol 7 [cytosol]
   Genes: OCCDPDAO_04860 and OCCDPDAO_04861 and OCCDPDAO_04862

Genes: OCCDPDAO_01350, OCCDPDAO_02082, OCCDPDAO_03699, OCCDPDAO_04639, OCCDPDAO_00700, OCCDPDAO_01649, OCCDPDAO_02194, OCCDPDAO_02607, OCCDPDAO_00812, OCCDPDAO_02236, OCCDPDAO_00781, OCCDPDAO_01970, OCCDPDAO_04860, OCCDPDAO_04861, OCCDPDAO_04862